One subsystem of EMBL GEMs Tannerella forsythia 92A2, a genome-scale metabolic model of Tannerella forsythia 92A2: 4 reactions and 1 gene.
The model file names no subsystems; reactions are grouped by the subsystem or pathway that their identifiers have in BiGG, VMH, KEGG or MetaCyc, so a group may be only a fragment of its pathway.

1. Alpha-glucuronidase, de-branching xylan
   H2O + Xylan (4 backbone units, 1 glcur side chain) <-> D-Glucuronate + Xylotetraose  (cytosol)

2. Exo-xylosidase
   3 H2O + Xylotetraose <-> 4 D-Xylose  (cytosol)
   Genes: BFO_RS03110

3. Exo-xylosidase
   2 H2O + Xylotriose <-> 3 D-Xylose  (cytosol)
   Genes: BFO_RS03110

4. Exo-xylosidase
   H2O + Xylobiose <-> 2 D-Xylose  (cytosol)
   Genes: BFO_RS03110

Subsystem: Xylan Metabolism